iMR539_curated (GabYvonDurocher/etcGEMs): Arginine Biosynthesis
Organism: an organism or community that the file does not name
9 reactions and 8 genes.

reaction | equation | compartment | EC | gene rule | PMID
N2-Acetyl-L-ornithine:2-oxoglutarate aminotransferase | 2-Oxoglutarate + N-Acetylornithine ⇌ L-Glutamate + 2-Acetamido-5-oxopentanoate | cytosol | 2.6.1.11 | MMP1101 | -
Acetyl-CoA:L-glutamate N-acetyltransferase | Acetyl-CoA + L-Glutamate → H+ + CoA + N-Acetyl-L-glutamate | cytosol | 2.3.1.1 | MMP0897 | -
N2-Acetyl-L-ornithine:L-glutamate N-acetyltransferase | L-Glutamate + N-Acetylornithine ⇌ N-Acetyl-L-glutamate + Ornithine | cytosol | 2.3.1.35 | MMP0897 | -
Carbamoyl-phosphate:L-ornithine carbamoyltransferase | Carbamoylphosphate + Ornithine → 2 H+ + Phosphate + Citrulline | cytosol | 2.1.3.3 | MMP0553 | -
L-Citrulline:L-aspartate ligase (AMP-forming) | ATP + L-Aspartate + Citrulline ⇌ L-Argininosuccinate + PPi + AMP | cytosol | 6.3.4.5 | MMP0073 | -
N-(L-Argininosuccinate) arginie-lyase | L-Argininosuccinate ⇌ Fumarate + L-Arginine | cytosol | 4.3.2.1 | MMP0013 | -
N2-Acetyl-L-ornithine amidohydrolase | H2O + N-Acetylornithine ⇌ Acetate + Ornithine | cytosol | 3.5.1.14, 3.5.1.16 | MMP1398 | -
ATP:N-acetyl-L-glutamate 5-phosphotransferase | H+ + ATP + N-Acetyl-L-glutamate ⇌ ADP + n-acetylglutamyl-phosphate | cytosol | 2.7.2.8 | MMP0063 | -
N-Acetyl-L-glutamate-5-semialdehyde:NADP+ 5-oxidoreductase | NADPH + n-acetylglutamyl-phosphate → NADP + Phosphate + 2-Acetamido-5-oxopentanoate | cytosol | 1.2.1.38 | MMP0116 | -